370_genome (pavan-kumar-s/community_modelling): hydrogen to fumarate electron transfer
Organism: an organism or community that the file does not name
5 reactions and 3 genes.

reaction | equation | compartment | EC | gene rule | PMID
rxn08527_c0: fumarate reductase | Fumarate + Menaquinol 8 -> Succinate + Menaquinone 8 | cytosol | 1.3.5.1 | NODE_1_434096_432366 or NODE_1_1136921_1135296 | -
rxn13706_c0: succinate dehydrogenase (menaquinol 7:0 proton) | Fumarate [cytosol] + mql7 [extracellular space] <-> Succinate [cytosol] + Menaquinone 7 [extracellular space] | several | 1.3.5.1 | NODE_1_434096_432366 or NODE_1_1136921_1135296 | -
rxn08528_c0: fumarate reductase | Fumarate + 2-Demethylmenaquinol 8 -> Succinate + 2-Demethylmenaquinone 8 | cytosol | 1.3.5.1 | NODE_1_434096_432366 or NODE_1_1136921_1135296 | -
rxn10619_c0: fumarate reductase | Fumarate + Menaquinol6 -> Succinate + Menaquinone6 | cytosol | 1.3.5.4 | NODE_1_434117_432432 | -
rxn13707_c0: succinate dehydrogenase (methylmenaquinol 7: 0proton) | Fumarate [cytosol] + methymenaquinol 7 [extracellular space] -> Succinate [cytosol] + methylmenaquinone 7 [extracellular space] | several | 1.3.5.1 | NODE_1_434096_432366 or NODE_1_1136921_1135296 | -

Genes: NODE_1_434096_432366, NODE_1_1136921_1135296, NODE_1_434117_432432